# Degradation of aromatic compounds - Cellulomonas fimi
KEGG pathway cfi01220
Organism: Cellulomonas fimi (Prokaryotes > Bacteria > Actinomycetota > Cellulomonas)
Derived from the reference map by orthology, which does not show that the pathway is active here.
Class: Pathway map

Reactions:
- Catechol => 2-Hydroxymuconate semialdehyde. Catechol + Oxygen <=> 2-Hydroxymuconate semialdehyde (R00816, EC 1.13.11.2). Catalysed by catechol 2,3-dioxygenase: Celf_3003; catechol 2,3-dioxygenase: Celf_2386.
- Acetaldehyde => Acetyl-CoA. Acetaldehyde + CoA + NAD+ <=> Acetyl-CoA + NADH + H+ (R00228, EC 1.2.1.10). Catalysed by acetaldehyde dehydrogenase / alcohol dehydrogenase: Celf_2832.
- 4-Methylcatechol => 2-Hydroxy-5-methyl-cis,cis-muconic semialdehyde. 4-Methylcatechol + Oxygen <=> 2-Hydroxy-5-methyl-cis,cis-muconic semialdehyde (R05295, EC 1.13.11.2). Catalysed by catechol 2,3-dioxygenase: Celf_3003; catechol 2,3-dioxygenase: Celf_2386.
- trans-Cinnamate => cis-3-(3-Carboxyethenyl)-3,5-cyclohexadiene-1,2-diol. trans-Cinnamate + Oxygen + NADH + H+ <=> cis-3-(3-Carboxyethenyl)-3,5-cyclohexadiene-1,2-diol + NAD+ (R06783, EC 1.14.12.19). Catalysed by 3-phenylpropionate/trans-cinnamate dioxygenase ferredoxin reductase component: Celf_1119, Celf_2109; 3-phenylpropionate/trans-cinnamate dioxygenase ferredoxin component: Celf_1695.
- 2-Hydroxy-5-carboxymethylmuconate semialdehyde => 5-Carboxymethyl-2-hydroxymuconate. 2-Hydroxy-5-carboxymethylmuconate semialdehyde + NAD+ + H2O <=> 5-Carboxymethyl-2-hydroxymuconate + NADH + H+ (R04418, EC 1.2.1.60). Catalysed by 5-carboxymethyl-2-hydroxymuconic-semialdehyde dehydrogenase: Celf_2074.
- 2,3-Dihydroxytoluene => 2-Hydroxy-6-keto-2,4-heptadienoate. 2,3-Dihydroxytoluene + Oxygen <=> 2-Hydroxy-6-keto-2,4-heptadienoate (R04089, EC 1.13.11.2). Catalysed by catechol 2,3-dioxygenase: Celf_3003; catechol 2,3-dioxygenase: Celf_2386.
- 3-Vinylcatechol => 2-Hydroxy-6-oxoocta-2,4,7-trienoate. 3-Vinylcatechol + Oxygen <=> 2-Hydroxy-6-oxoocta-2,4,7-trienoate (R05404, EC 1.13.11.2). Catalysed by catechol 2,3-dioxygenase: Celf_3003; catechol 2,3-dioxygenase: Celf_2386.
- Phenylpropanoate => cis-3-(Carboxy-ethyl)-3,5-cyclo-hexadiene-1,2-diol. Phenylpropanoate + Oxygen + NADH + H+ <=> cis-3-(Carboxy-ethyl)-3,5-cyclo-hexadiene-1,2-diol + NAD+ (R06782, EC 1.14.12.19). Catalysed by 3-phenylpropionate/trans-cinnamate dioxygenase ferredoxin reductase component: Celf_1119, Celf_2109; 3-phenylpropionate/trans-cinnamate dioxygenase ferredoxin component: Celf_1695.
- 1-Hydroxymethylnaphthalene => 1-Naphthaldehyde. 1-Hydroxymethylnaphthalene + NAD+ <=> 1-Naphthaldehyde + NADH + H+ (R06917, EC 1.1.1.1). Catalysed by acetaldehyde dehydrogenase / alcohol dehydrogenase: Celf_2832.
- (2-Naphthyl)methanol => 2-Naphthaldehyde. (2-Naphthyl)methanol + NAD+ <=> 2-Naphthaldehyde + NADH + H+ (R06927, EC 1.1.1.1). Catalysed by acetaldehyde dehydrogenase / alcohol dehydrogenase: Celf_2832.
